# Protein export - Buchnera aphidicola (Cinara tujafilina)
KEGG pathway baj03060
Organism: Buchnera aphidicola (Cinara tujafilina) (Prokaryotes > Bacteria > Enterobacteria > Buchnera)
Genes are placed on KEGG's reference pathway by orthology. The organism may not use every step.
Only part of this genome's gene assignments is listed here.
Class: Genetic Information Processing > Folding, sorting and degradation

Genes:
  secA (BCTU_134): preprotein translocase subunit SecA [K03070; EC 7.4.2.8]
  secE (BCTU_025): preprotein translocase subunit SecE [K03073]
  secY (BCTU_332): preprotein translocase subunit SecY [K03076]
  lepB (BCTU_169): signal peptidase I [K03100; EC 3.4.21.89]
  ffh (BCTU_259): signal recognition particle subunit SRP54 [K03106; EC 3.6.5.4]
  ftsY (BCTU_015): fused signal recognition particle receptor [K03110]
  yidC (BCTU_007): YidC/Oxa1 family membrane protein insertase [K03217]
